SRR22360839_bin.14 (ParkinsonLab/Chicken_microbiome): trehalose biosynthesis IV
Organism: an organism or community that the file does not name
3 reactions and 1 gene.

1. Maltose alpha-D-glucosylmutase, EC 5.4.99.16
   Maltose <=> TRHL  (cytosol)
   Genes: k141_86995_379_2022
   KEGG R01557, R06218; MetaNetX MNXR101757

2. Maltose alpha-D-glucosylmutase, EC 5.4.99.16
   alpha-Maltose <=> TRHL  (cytosol)
   Genes: k141_86995_379_2022

3. Maltose alpha-D-glucosylmutase, EC 5.4.99.16
   beta-Maltose <=> TRHL  (cytosol)
   Genes: k141_86995_379_2022